UDP-N-acetyl-D-glucosamine biosynthesis II in an organism or community that the file does not name
Subsystem of miBC2022_Anaerotardibacter_muris_CLA_AA_M13-draft (thh32/MiMiC2), a genome-scale metabolic model of an organism or community that the file does not name. It holds 8 reactions and 3 genes.

reaction | equation | compartment | EC | gene rule | PMID
D-glucose-6-phosphate aldose-ketose-isomerase | D-glucose-6-phosphate <=> D-fructose-6-phosphate | cytosol | 5.3.1.9 | - | -
L-glutamine:D-fructose-6-phosphate isomerase (deaminating) | L-Glutamine + D-fructose-6-phosphate <=> L-Glutamate + D-Glucosamine phosphate | cytosol | 2.6.1.16, 5.3.1.19 | NODE_8_length_82720_cov_50.464068_34352_36172 | -
L-glutamine:D-fructose-6-phosphate isomerase (deaminating) | L-Glutamine + 6-O-phosphonato-beta-D-fructofuranose <=> L-Glutamate + D-Glucosamine phosphate | cytosol | 2.6.1.16, 5.3.1.19 | NODE_8_length_82720_cov_50.464068_34352_36172 | -
beta-D-Glucose 6-phosphate ketol-isomerase | beta-D-Glucose 6-phosphate <=> D-fructose-6-phosphate | cytosol | 5.3.1.9 | - | -
N-Acetyl-D-glucosamine 1-phosphate 1,6-phosphomutase | N-Acetyl-D-glucosamine 6-phosphate <=> N-Acetyl-D-glucosamine1-phosphate | cytosol | 5.4.2.3, 2.7.5.2 | NODE_7_length_90798_cov_54.412892_24343_25671 | -
UTP:N-acetyl-alpha-D-glucosamine-1-phosphate uridylyltransferase | UTP + N-Acetyl-D-glucosamine1-phosphate <=> PPi + UDP-N-acetylglucosamine | cytosol | 2.7.7.23 | NODE_7_length_90798_cov_54.412892_57513_58874 | -
alpha-D-Glucose 6-phosphate ketol-isomerase | D-glucose-6-phosphate <=> beta-D-Glucose 6-phosphate | cytosol | 5.3.1.9 | - | -
alpha-D-Glucose 6-phosphate ketol-isomerase | 6-O-phosphonato-alpha-D-glucopyranose <=> 6-O-phosphonato-beta-D-fructofuranose | cytosol | 5.3.1.9 | - | -